# Cardiolipin Biosynthesis CL(a-13:0/a-13:0/i-22:0/a-25:0)[rac] (SMP0408157)

Organism: Mus musculus
Category: Metabolite Pathway / Metabolic

## Description
Cardiolipin (CL) is an important component of the inner mitochondrial membrane where it constitutes about 20% of the total lipid composition. It is essential for the optimal function of numerous enzymes that are involved in mitochondrial energy metabolism (Wikipedia). Cardiolipin biosynthesis occurs mainly in the mitochondria, but there also exists an alternative synthesis route for CDP-diacylglycerol that takes place in the endoplasmic reticulum. This second route may supplement this pathway. All membrane-localized enzymes are coloured dark green in the image. First, dihydroxyacetone phosphate (or glycerone phosphate) from glycolysis is used by the cytosolic enzyme glycerol-3-phosphate dehydrogenase [NAD(+)] to synthesize sn-glycerol 3-phosphate. Second, the mitochondrial outer membrane enzyme glycerol-3-phosphate acyltransferase esterifies an acyl-group to the sn-1 position of sn-glycerol 3-phosphate to form 1-acyl-sn-glycerol 3-phosphate (lysophosphatidic acid or LPA). Third, the enzyme 1-acyl-sn-glycerol-3-phosphate acyltransferase converts LPA into phosphatidic acid (PA or 1,2-diacyl-sn-glycerol 3-phosphate) by esterifying an acyl-group to the sn-2 position of the glycerol backbone. PA is then transferred to the inner mitochondrial membrane to continue cardiolipin synthesis. Fourth, magnesium-dependent phosphatidate cytidylyltransferase catalyzes the conversion of PA into CDP-diacylglycerol. Fifth, CDP-diacylglycerol--glycerol-3-phosphate 3-phosphatidyltransferase synthesizes phosphatidylglycerophosphate (PGP). Sixth, phosphatidylglycerophosphatase and protein-tyrosine phosphatase dephosphorylates PGP to form phosphatidylglycerol (PG). Last, cardiolipin synthase catalyzes the synthesis of cardiolipin by transferring a phosphatidyl group from a second CDP-diacylglycerol to PG. It requires a divalent metal cation cofactor.

## References
PMID 3027100, PMID 3755721, PMID 3015943, PMID 1721057, PMID 16682971, PMID 16141072